A KEGG organism pathway
Organism: Helicobacter pylori Aklavik117 (Prokaryotes > Bacteria > Campylobacterota > Helicobacter)
Genes are placed on KEGG's reference pathway by orthology. The organism may not use every step.

Reaction sequence 1
Step 1: Acetyl-[acyl-carrier protein] + Malonyl-[acyl-carrier protein] => Acetoacetyl-[acp]. Acetyl-[acyl-carrier protein] + Malonyl-[acyl-carrier protein] <=> Acetoacetyl-[acp] + CO2 + Acyl-carrier protein (R04355, EC 2.3.1.179). Catalysed by 3-oxoacyl-[acyl-carrier-protein] synthase II: HPAKL117_02635.
Step 2: Acetoacetyl-[acp] <=> (3R)-3-Hydroxybutanoyl-[acyl-carrier protein]. (3R)-3-Hydroxybutanoyl-[acyl-carrier protein] + NADP+ <=> Acetoacetyl-[acp] + NADPH + H+ (R04533, EC 1.1.1.100). Catalysed by 3-oxoacyl-[acyl-carrier protein] reductase: fabG (HPAKL117_02645).
Step 3: (3R)-3-Hydroxybutanoyl-[acyl-carrier protein] <=> But-2-enoyl-[acyl-carrier protein]. (3R)-3-Hydroxybutanoyl-[acyl-carrier protein] <=> But-2-enoyl-[acyl-carrier protein] + H2O (R04428, EC 4.2.1.59). Catalysed by 3-hydroxyacyl-[acyl-carrier-protein] dehydratase: fabZ (HPAKL117_06565).
Step 4: But-2-enoyl-[acyl-carrier protein] <=> Butyryl-[acp]. Butyryl-[acp] + NAD+ <=> But-2-enoyl-[acyl-carrier protein] + NADH + H+ (R04429, EC 1.3.1.9). Catalysed by enoyl-[acyl-carrier protein] reductase I: HPAKL117_00970. Alternatively: Butyryl-[acp] + NADP+ <=> But-2-enoyl-[acyl-carrier protein] + NADPH + H+ (R04430, EC 1.3.1.10). Catalysed by enoyl-[acyl-carrier protein] reductase I: HPAKL117_00970.
Step 5: Butyryl-[acp] + Malonyl-[acyl-carrier protein] => 3-Oxohexanoyl-[acp]. Butyryl-[acp] + Malonyl-[acyl-carrier protein] <=> 3-Oxohexanoyl-[acp] + CO2 + Acyl-carrier protein (R04952, EC 2.3.1.179). Catalysed by 3-oxoacyl-[acyl-carrier-protein] synthase II: HPAKL117_02635.
Step 6: 3-Oxohexanoyl-[acp] <=> (3R)-3-Hydroxyhexanoyl-[acyl-carrier protein]. (3R)-3-Hydroxyhexanoyl-[acyl-carrier protein] + NADP+ <=> 3-Oxohexanoyl-[acp] + NADPH + H+ (R04953, EC 1.1.1.100). Catalysed by 3-oxoacyl-[acyl-carrier protein] reductase: fabG.
Step 7: (3R)-3-Hydroxyhexanoyl-[acyl-carrier protein] <=> trans-Hex-2-enoyl-[acp]. (3R)-3-Hydroxyhexanoyl-[acyl-carrier protein] <=> trans-Hex-2-enoyl-[acp] + H2O (R04954, EC 4.2.1.59). Catalysed by 3-hydroxyacyl-[acyl-carrier-protein] dehydratase: fabZ.
Step 8: trans-Hex-2-enoyl-[acp] <=> Hexanoyl-[acp]. Hexanoyl-[acp] + NAD+ <=> trans-Hex-2-enoyl-[acp] + NADH + H+ (R04955, EC 1.3.1.9). Catalysed by enoyl-[acyl-carrier protein] reductase I: HPAKL117_00970. Alternatively: Hexanoyl-[acp] + NADP+ <=> trans-Hex-2-enoyl-[acp] + NADPH + H+ (R04956, EC 1.3.1.10). Catalysed by enoyl-[acyl-carrier protein] reductase I: HPAKL117_00970.
Step 9: Hexanoyl-[acp] + Malonyl-[acyl-carrier protein] => 3-Oxooctanoyl-[acp]. Hexanoyl-[acp] + Malonyl-[acyl-carrier protein] <=> 3-Oxooctanoyl-[acp] + CO2 + Acyl-carrier protein (R04957, EC 2.3.1.179). Catalysed by 3-oxoacyl-[acyl-carrier-protein] synthase II: HPAKL117_02635.
Step 10: 3-Oxooctanoyl-[acp] <=> (3R)-3-Hydroxyoctanoyl-[acyl-carrier protein]. (3R)-3-Hydroxyoctanoyl-[acyl-carrier protein] + NADP+ <=> 3-Oxooctanoyl-[acp] + NADPH + H+ (R04536, EC 1.1.1.100). Catalysed by 3-oxoacyl-[acyl-carrier protein] reductase: fabG.
Step 11: (3R)-3-Hydroxyoctanoyl-[acyl-carrier protein] <=> trans-Oct-2-enoyl-[acp]. (3R)-3-Hydroxyoctanoyl-[acyl-carrier protein] <=> trans-Oct-2-enoyl-[acp] + H2O (R04537, EC 4.2.1.59). Catalysed by 3-hydroxyacyl-[acyl-carrier-protein] dehydratase: fabZ.
Step 12: trans-Oct-2-enoyl-[acp] <=> Octanoyl-[acp]. Octanoyl-[acp] + NAD+ <=> trans-Oct-2-enoyl-[acp] + NADH + H+ (R04958, EC 1.3.1.9). Catalysed by enoyl-[acyl-carrier protein] reductase I: HPAKL117_00970. Alternatively: Octanoyl-[acp] + NADP+ <=> trans-Oct-2-enoyl-[acp] + NADPH + H+ (R04959, EC 1.3.1.10). Catalysed by enoyl-[acyl-carrier protein] reductase I: HPAKL117_00970.
Step 13: Octanoyl-[acp] + Malonyl-[acyl-carrier protein] => 3-Oxodecanoyl-[acp]. Octanoyl-[acp] + Malonyl-[acyl-carrier protein] <=> 3-Oxodecanoyl-[acp] + CO2 + Acyl-carrier protein (R04960, EC 2.3.1.179). Catalysed by 3-oxoacyl-[acyl-carrier-protein] synthase II: HPAKL117_02635.
Step 14: 3-Oxodecanoyl-[acp] <=> (3R)-3-Hydroxydecanoyl-[acyl-carrier protein]. (3R)-3-Hydroxydecanoyl-[acyl-carrier protein] + NADP+ <=> 3-Oxodecanoyl-[acp] + NADPH (R04534, EC 1.1.1.100). Catalysed by 3-oxoacyl-[acyl-carrier protein] reductase: fabG.
Step 15: (3R)-3-Hydroxydecanoyl-[acyl-carrier protein] <=> trans-Dec-2-enoyl-[acp]. (3R)-3-Hydroxydecanoyl-[acyl-carrier protein] <=> trans-Dec-2-enoyl-[acp] + H2O (R04535, EC 4.2.1.59). Catalysed by 3-hydroxyacyl-[acyl-carrier-protein] dehydratase: fabZ.
Step 16: trans-Dec-2-enoyl-[acp] <=> Decanoyl-[acp]. Decanoyl-[acp] + NAD+ <=> trans-Dec-2-enoyl-[acp] + NADH + H+ (R04961, EC 1.3.1.9). Catalysed by enoyl-[acyl-carrier protein] reductase I: HPAKL117_00970. Alternatively: Decanoyl-[acp] + NADP+ <=> trans-Dec-2-enoyl-[acp] + NADPH + H+ (R04962, EC 1.3.1.10). Catalysed by enoyl-[acyl-carrier protein] reductase I: HPAKL117_00970.
Step 17: Decanoyl-[acp] + Malonyl-[acyl-carrier protein] => 3-Oxododecanoyl-[acp]. Decanoyl-[acp] + Malonyl-[acyl-carrier protein] <=> 3-Oxododecanoyl-[acp] + CO2 + Acyl-carrier protein (R04963, EC 2.3.1.179). Catalysed by 3-oxoacyl-[acyl-carrier-protein] synthase II: HPAKL117_02635.
Step 18: 3-Oxododecanoyl-[acp] <=> (3R)-3-Hydroxydodecanoyl-[acyl-carrier protein]. (3R)-3-Hydroxydodecanoyl-[acyl-carrier protein] + NADP+ <=> 3-Oxododecanoyl-[acp] + NADPH + H+ (R04964, EC 1.1.1.100). Catalysed by 3-oxoacyl-[acyl-carrier protein] reductase: fabG.
Step 19: (3R)-3-Hydroxydodecanoyl-[acyl-carrier protein] <=> trans-Dodec-2-enoyl-[acp]. (3R)-3-Hydroxydodecanoyl-[acyl-carrier protein] <=> trans-Dodec-2-enoyl-[acp] + H2O (R04965, EC 4.2.1.59). Catalysed by 3-hydroxyacyl-[acyl-carrier-protein] dehydratase: fabZ.
Step 20: trans-Dodec-2-enoyl-[acp] <=> Dodecanoyl-[acyl-carrier protein]. Dodecanoyl-[acyl-carrier protein] + NAD+ <=> trans-Dodec-2-enoyl-[acp] + NADH + H+ (R04724, EC 1.3.1.9). Catalysed by enoyl-[acyl-carrier protein] reductase I: HPAKL117_00970. Alternatively: Dodecanoyl-[acyl-carrier protein] + NADP+ <=> trans-Dodec-2-enoyl-[acp] + NADPH + H+ (R04725, EC 1.3.1.10). Catalysed by enoyl-[acyl-carrier protein] reductase I: HPAKL117_00970.
Step 21: Dodecanoyl-[acyl-carrier protein] + Malonyl-[acyl-carrier protein] => 3-Oxotetradecanoyl-[acp]. Dodecanoyl-[acyl-carrier protein] + Malonyl-[acyl-carrier protein] <=> 3-Oxotetradecanoyl-[acp] + CO2 + Acyl-carrier protein (R04726, EC 2.3.1.179). Catalysed by 3-oxoacyl-[acyl-carrier-protein] synthase II: HPAKL117_02635.
Step 22: 3-Oxotetradecanoyl-[acp] <=> (3R)-3-Hydroxytetradecanoyl-[acyl-carrier protein]. (3R)-3-Hydroxytetradecanoyl-[acyl-carrier protein] + NADP+ <=> 3-Oxotetradecanoyl-[acp] + NADPH + H+ (R04566, EC 1.1.1.100). Catalysed by 3-oxoacyl-[acyl-carrier protein] reductase: fabG.
Step 23: (3R)-3-Hydroxytetradecanoyl-[acyl-carrier protein] <=> trans-Tetradec-2-enoyl-[acp]. (3R)-3-Hydroxytetradecanoyl-[acyl-carrier protein] <=> trans-Tetradec-2-enoyl-[acp] + H2O (R04568, EC 4.2.1.59). Catalysed by 3-hydroxyacyl-[acyl-carrier-protein] dehydratase: fabZ.
Step 24: trans-Tetradec-2-enoyl-[acp] <=> Tetradecanoyl-[acp]. Tetradecanoyl-[acp] + NAD+ <=> trans-Tetradec-2-enoyl-[acp] + NADH + H+ (R04966, EC 1.3.1.9). Catalysed by enoyl-[acyl-carrier protein] reductase I: HPAKL117_00970. Alternatively: Tetradecanoyl-[acp] + NADP+ <=> trans-Tetradec-2-enoyl-[acp] + NADPH + H+ (R04967, EC 1.3.1.10). Catalysed by enoyl-[acyl-carrier protein] reductase I: HPAKL117_00970.
Step 25: Tetradecanoyl-[acp] + Malonyl-[acyl-carrier protein] => 3-Oxohexadecanoyl-[acp]. Tetradecanoyl-[acp] + Malonyl-[acyl-carrier protein] <=> 3-Oxohexadecanoyl-[acp] + CO2 + Acyl-carrier protein (R04968, EC 2.3.1.179). Catalysed by 3-oxoacyl-[acyl-carrier-protein] synthase II: HPAKL117_02635.
Step 26: 3-Oxohexadecanoyl-[acp] <=> (3R)-3-Hydroxypalmitoyl-[acyl-carrier protein]. (3R)-3-Hydroxypalmitoyl-[acyl-carrier protein] + NADP+ <=> 3-Oxohexadecanoyl-[acp] + NADPH + H+ (R04543, EC 1.1.1.100). Catalysed by 3-oxoacyl-[acyl-carrier protein] reductase: fabG.
Step 27: (3R)-3-Hydroxypalmitoyl-[acyl-carrier protein] <=> trans-Hexadec-2-enoyl-[acp]. (3R)-3-Hydroxypalmitoyl-[acyl-carrier protein] <=> trans-Hexadec-2-enoyl-[acp] + H2O (R04544, EC 4.2.1.59). Catalysed by 3-hydroxyacyl-[acyl-carrier-protein] dehydratase: fabZ.
Step 28: trans-Hexadec-2-enoyl-[acp] <=> Hexadecanoyl-[acp]. Hexadecanoyl-[acp] + NAD+ <=> trans-Hexadec-2-enoyl-[acp] + NADH + H+ (R04969, EC 1.3.1.9). Catalysed by enoyl-[acyl-carrier protein] reductase I: HPAKL117_00970. Alternatively: Hexadecanoyl-[acp] + NADP+ <=> trans-Hexadec-2-enoyl-[acp] + NADPH + H+ (R04970, EC 1.3.1.10). Catalysed by enoyl-[acyl-carrier protein] reductase I: HPAKL117_00970.

Reaction sequence 2 (genes listed for only part of it)
Step 1: Acetyl-CoA <=> Malonyl-CoA. ATP + Acetyl-CoA + HCO3- <=> ADP + Orthophosphate + Malonyl-CoA (R00742, EC 6.4.1.2). Catalysed by acetyl-CoA carboxylase, biotin carboxylase subunit: HPAKL117_05070; acetyl-CoA carboxylase carboxyl transferase subunit alpha: HPAKL117_02630; acetyl-CoA carboxylase carboxyl transferase subunit beta: HPAKL117_04550; acetyl-CoA carboxylase biotin carboxyl carrier protein: HPAKL117_05065.
Step 2: Malonyl-CoA => Malonyl-[acyl-carrier protein]. Malonyl-CoA + Acyl-carrier protein <=> CoA + Malonyl-[acyl-carrier protein] (R01626, EC 2.3.1.39). Catalysed by [acyl-carrier-protein] S-malonyltransferase: HPAKL117_00435.
Step 3: From the substrate of step 1: Acetyl-CoA => Acetyl-[acyl-carrier protein]. Reaction R01624. No gene is listed for this step.
Step 4: Acetyl-[acyl-carrier protein] + Malonyl-[acyl-carrier protein] => Acetoacetyl-[acp]. Reaction R04355 (HPAKL117_02635), as in step 1 of reaction sequence 1.
Alternative to steps 3-4: Acetyl-CoA + Malonyl-[acyl-carrier protein] => Acetoacetyl-[acp]. Acetyl-CoA + Malonyl-[acyl-carrier protein] <=> Acetoacetyl-[acp] + CoA + CO2 (R10707, EC 2.3.1.180). Catalysed by 3-oxoacyl-[acyl-carrier-protein] synthase III: HPAKL117_01005.

Further reactions
Acyl-[acyl-carrier protein] + Malonyl-[acyl-carrier protein] => 3-Oxoacyl-[acyl-carrier protein]. Acyl-[acyl-carrier protein] + Malonyl-[acyl-carrier protein] <=> 3-Oxoacyl-[acyl-carrier protein] + CO2 + Acyl-carrier protein (R02768, EC 2.3.1.179). Catalysed by 3-oxoacyl-[acyl-carrier-protein] synthase II: HPAKL117_02635.
3-Oxoacyl-[acyl-carrier protein] <=> (3R)-3-Hydroxyacyl-[acyl-carrier protein]. (3R)-3-Hydroxyacyl-[acyl-carrier protein] + NADP+ <=> 3-Oxoacyl-[acyl-carrier protein] + NADPH + H+ (R02767, EC 1.1.1.100). Catalysed by 3-oxoacyl-[acyl-carrier protein] reductase: fabG.
(3R)-3-Hydroxyacyl-[acyl-carrier protein] <=> trans-2,3-Dehydroacyl-[acyl-carrier protein]. (3R)-3-Hydroxyacyl-[acyl-carrier protein] <=> trans-2,3-Dehydroacyl-[acyl-carrier protein] + H2O (R10208, EC 4.2.1.59). Catalysed by 3-hydroxyacyl-[acyl-carrier-protein] dehydratase: fabZ.
trans-2,3-Dehydroacyl-[acyl-carrier protein] <=> Acyl-[acyl-carrier protein]. Acyl-[acyl-carrier protein] + NAD+ <=> trans-2,3-Dehydroacyl-[acyl-carrier protein] + NADH + H+ (R01403, EC 1.3.1.9). Catalysed by enoyl-[acyl-carrier protein] reductase I: HPAKL117_00970.
trans-2,3-Dehydroacyl-[acyl-carrier protein] <=> Acyl-[acyl-carrier protein]. Acyl-[acyl-carrier protein] + NADP+ <=> trans-2,3-Dehydroacyl-[acyl-carrier protein] + NADPH + H+ (R01404, EC 1.3.1.10). Catalysed by enoyl-[acyl-carrier protein] reductase I: HPAKL117_00970.
Hexadecanoyl-[acp] + Malonyl-[acyl-carrier protein] => 3-Oxostearoyl-[acp]. Hexadecanoyl-[acp] + Malonyl-[acyl-carrier protein] <=> 3-Oxostearoyl-[acp] + Acyl-carrier protein + CO2 (R07762, EC 2.3.1.179). Catalysed by 3-oxoacyl-[acyl-carrier-protein] synthase II: HPAKL117_02635.
3-Oxostearoyl-[acp] <=> (3R)-3-Hydroxyoctadecanoyl-[acyl-carrier protein]. 3-Oxostearoyl-[acp] + NADPH + H+ <=> (3R)-3-Hydroxyoctadecanoyl-[acyl-carrier protein] + NADP+ (R07763, EC 1.1.1.100). Catalysed by 3-oxoacyl-[acyl-carrier protein] reductase: fabG.
(3R)-3-Hydroxyoctadecanoyl-[acyl-carrier protein] <=> (2E)-Octadecenoyl-[acp]. (3R)-3-Hydroxyoctadecanoyl-[acyl-carrier protein] <=> (2E)-Octadecenoyl-[acp] + H2O (R07764, EC 2.3.1.-, 4.2.1.-). Catalysed by 3-hydroxyacyl-[acyl-carrier-protein] dehydratase: fabZ.
(2E)-Octadecenoyl-[acp] <=> Octadecanoyl-[acyl-carrier protein]. (2E)-Octadecenoyl-[acp] + NADH + H+ <=> Octadecanoyl-[acyl-carrier protein] + NAD+ (R07765, EC 1.3.1.9). Catalysed by enoyl-[acyl-carrier protein] reductase I: HPAKL117_00970.

Other genes on the map
acpP (HPAKL117_02640): acyl carrier protein [K02078]

The pathway described above: Fatty acid biosynthesis - Helicobacter pylori Aklavik117
KEGG pathway hpya00061
Class: Metabolism > Lipid metabolism

Modules complete in this genome
Fatty acid biosynthesis, initiation (M00082)
Fatty acid biosynthesis, elongation (M00083)
